Amino sugar and nucleotide sugar metabolism in Streptococcus pyogenes Alab49
Subsystem of 487215.4 (emmamglass/PATHGENN), a genome-scale metabolic model of Streptococcus pyogenes Alab49. It holds 12 reactions and 13 genes.
The model file names no subsystems; reactions are grouped by the subsystem or pathway that their identifiers have in BiGG, VMH, KEGG or MetaCyc, so a group may be only a fragment of its pathway.
The model names genes by KEGG entries, such as stz:SPYALAB49_000823. These are probably homologs, not this organism's own genes.

reaction | equation | compartment | EC | gene rule | PMID
rxn02285_c: UDP-N-acetylmuramate:NADP+ oxidoreductase | NADP + UDP-MurNAc ⇌ NADPH + UDP-N-acetylglucosamine enolpyruvate + H+ | cytosol | 1.1.1.158, 1.3.1.98 | stz:SPYALAB49_000823 | -
rxn02284_c: UDP-N-acetylmuramate:NADP+ oxidoreductase | NAD + UDP-MurNAc ⇌ NADH + H+ + UDP-N-acetylglucosamine enolpyruvate | cytosol | 1.1.1.158, 1.3.1.98 | stz:SPYALAB49_000823 | -
rxn07476_c: Udp-4-Deoxy-4-Formamido-L-Arabinose:Undecaprenyl-Phosphate 4-Deoxy-4-Formamido-L-Arabinosyltransferase | Undecaprenylphosphate + UDP-L-Ara4FN + H+ ⇌ Undecaprenyl phosphate alpha-L-Ara4FN + UDP | cytosol | 2.4.2.-, 2.7.8.30 | acii:C4901_01075 | -
rxn01506_c: N-Acetyl-D-glucosamine 6-phosphate 2-epimerase | N-Acetyl-D-glucosamine 6-phosphate ⇌ N-Acetylmannosamine 6-phosphate | cytosol | 5.1.3.9 | spg:SpyM3_0179 | -
rxn15267_c: N-Acetylneuraminate pyruvate-lyase (N-acetyl-D-mannosamine-forming) | 5-acetamido-3,5-dideoxy-D-glycero-beta-D-galacto-non-2-ulopyranosonate ⇌ N-Acetyl-D-mannosamine + Pyruvate | cytosol | 4.1.3.3 | stz:SPYALAB49_000250 | -
rxn15005_c: chitobiose N-acetylglucosaminohydrolase | Chitobiose + H2O ⇌ 2 N-Acetyl-beta-D-glucosamine | cytosol | 3.2.1.52 | fbe:FF125_09250 or smb:smi_1537 or cprv:CYPRO_2013 | -
rxn01484_c: N-Acetyl-D-glucosamine-6-phosphate amidohydrolase | H2O + N-Acetyl-D-glucosamine 6-phosphate ⇌ Acetate + D-Glucosamine phosphate | cytosol | 3.5.1.25 | stz:SPYALAB49_001432 | -
rxn15061_c: D-Glucosamine-6-Phosphate Aminohydrolase (Ketol Isomerizing) | H2O + D-Glucosamine phosphate ⇌ NH3 + 6-O-phosphonato-beta-D-fructofuranose | cytosol | 3.5.99.6 | stz:SPYALAB49_001138 | -
rxn32450_c: Phosphoglucosamine Mutase | D-Glucosamine phosphate ⇌ D-Glucosamine1-phosphate | cytosol | 5.4.2.10 | sps:SPs1182 | -
rxn30020_c: Glucosamine-1-Phosphate N-Acetyltransferase | Acetyl-CoA + D-Glucosamine1-phosphate → CoA + H+ + N-Acetyl-D-glucosamine1-phosphate | cytosol | 2.3.1.157 | stz:SPYALAB49_000392 | -
rxn30068_c: Udp-N-Acetylglucosamine Diphosphorylase | UTP + N-Acetyl-D-glucosamine1-phosphate ⇌ UDP-N-acetylglucosamine + PPi | cytosol | 2.7.7.23 | stz:SPYALAB49_000392 | -
rxn00461_c: Phosphoenolpyruvate:Udp-N-Acetyl-D-Glucosamine 1-Carboxyvinyl-Transferase | Phosphoenolpyruvate + UDP-N-acetylglucosamine → UDP-N-acetylglucosamine enolpyruvate + Phosphate | cytosol | 2.5.1.7 | spy:SPy_1358 or spy:SPy_0763 | -

Genes: stz:SPYALAB49_000823, acii:C4901_01075, stz:SPYALAB49_000392, spy:SPy_1358, spy:SPy_0763, spg:SpyM3_0179, stz:SPYALAB49_000250, fbe:FF125_09250, smb:smi_1537, cprv:CYPRO_2013, stz:SPYALAB49_001432, stz:SPYALAB49_001138, sps:SPs1182